protein S-nitrosylation and denitrosylation in an organism or community that the file does not name
Subsystem of bin_086 (David-Lee86/min-com-choc), a genome-scale metabolic model of an organism or community that the file does not name. It holds 5 reactions and 1 gene.

1. RXN-17880
   a [protein]-L-cysteine + nitric oxide + dioxygen -> a [protein] 3-nitrosothio-L-alanine + superoxide + H+  (cytosol)

2. RXN-17887
   a [protein] 3-nitrosothio-L-alanine + glutathione <-> a [protein]-L-cysteine + S-nitrosoglutathione  (cytosol)

3. RXN-17884
   S-nitrosoglutathione + NADH + H+ -> S-(hydroxysulfenamide)glutathione + NAD+  (cytosol)
   Genes: bin_086_contig1_61733_62911_+

4. RXN-17886
   S-(hydroxysulfenamide)glutathione + glutathione -> glutathione disulfide + hydroxylamine  (cytosol)

5. Ammonia:(acceptor) oxidoreductase
   2 H+ + hydroxylamine + NADH -> ammonium + H2O + NAD+  (cytosol)